One subsystem of Lactobacillus plantarum strain WLPL04 (Tjmoutinho/Lactobacillus), a genome-scale metabolic model of Lactiplantibacillus plantarum: 18 reactions and 5 genes.
The model file names no subsystems; reactions are grouped by the subsystem or pathway that their identifiers have in BiGG, VMH, KEGG or MetaCyc, so a group may be only a fragment of its pathway.

reaction | equation | compartment | EC | gene rule | PMID
Dodecanoyl-[acyl-carrier protein]:malonyl-CoA C-acyltransferase(decarboxylating, oxoacyl- and enoyl-reducing) | NADH + 2 H+ + (2E)-Dodecenoyl-[acp] -> NAD + Dodecanoyl-ACP | cytosol | 1.3.1.9, 2.3.1.86 | 1590_._156_._peg_._606 | -
dodecanoyl-[acyl-carrier-protein]:malonyl-[acyl-carrier-protein] C-acyltransferase (decarboxylating) | Dodecanoyl-ACP + Malonyl-acyl-carrierprotein- -> CO2 + 3-oxotetradecanoyl-acp + ACP | cytosol | 2.3.1.179, 2.3.1.180, 2.3.1.41 | (1590_._156_._peg_._2277 or 1590_._156_._peg_._596) and 1590_._156_._peg_._600 | -
[Acyl-carrier-protein] acetyltransferase | CoA + H+ + hexadecanoyl-acp <-> Palmitoyl-CoA + ACP | cytosol | - | 1590_._156_._peg_._598 | -
Malonyl-CoA:[acyl-carrier-protein] S-malonyltransferase | H+ + Malonyl-CoA + ACP <-> CoA + Malonyl-acyl-carrierprotein- | cytosol | 2.3.1.39, 2.3.1.85, 2.3.1.86 | 1590_._156_._peg_._598 | -
butyryl-[acyl-carrier protein]:malonyl-[acyl-carrier-protein] C-acyltransferase (decarboxylating) | Butyryl-ACP + Malonyl-acyl-carrierprotein- -> CO2 + 3-Oxohexanoyl-[acp] + ACP | cytosol | 2.3.1.179, 2.3.1.180, 2.3.1.41 | (1590_._156_._peg_._2277 or 1590_._156_._peg_._596) and 1590_._156_._peg_._600 | -
acetyl-CoA:[acyl-carrier-protein] S-acetyltransferase | Acetyl-CoA + ACP <-> CoA + Acetyl-ACP | cytosol | 2.3.1.179, 2.3.1.180, 2.3.1.38 | (1590_._156_._peg_._2277 or 1590_._156_._peg_._596) and 1590_._156_._peg_._600 | -
Acyl-[acyl-carrier-protein]:malonyl-[acyl-carrier-protein] C-acyltransferase (decarboxylating) | Malonyl-acyl-carrierprotein- + Acetyl-ACP -> CO2 + Acetoacetyl-ACP + ACP | cytosol | 2.3.1.179, 2.3.1.180, 2.3.1.41 | (1590_._156_._peg_._2277 or 1590_._156_._peg_._596) and 1590_._156_._peg_._600 | -
hexanoyl-[acyl-carrier protein]:malonyl-[acyl-carrier-protein] C-acyltransferase (decarboxylating) | H+ + Hexanoyl-ACP + Malonyl-acyl-carrierprotein- -> CO2 + 3-oxooctanoyl-acp + ACP | cytosol | 2.3.1.179, 2.3.1.180, 2.3.1.41 | (1590_._156_._peg_._2277 or 1590_._156_._peg_._596) and 1590_._156_._peg_._600 | -
Decanoyl-[acyl-carrier protein]:malonyl-[acyl-carrier-protein] C-acyltransferase (decarboxylating) | Decanoyl-ACP + Malonyl-acyl-carrierprotein- -> CO2 + 3-oxododecanoyl-acp + ACP | cytosol | 2.3.1.179, 2.3.1.180, 2.3.1.41 | (1590_._156_._peg_._2277 or 1590_._156_._peg_._596) and 1590_._156_._peg_._600 | -
Tetradecanoyl-[acyl-carrier protein]:malonyl-[acyl-carrier-protein] C-acyltransferase (decarboxylating) | Myristoyl-ACP + Malonyl-acyl-carrierprotein- -> CO2 + 3-oxohexadecanoyl-acp + ACP | cytosol | 2.3.1.179, 2.3.1.180, 2.3.1.41 | (1590_._156_._peg_._2277 or 1590_._156_._peg_._596) and 1590_._156_._peg_._600 | -
Octanoyl-[acyl-carrier protein]:malonyl-[acyl-carrier-protein] C-acyltransferase (decarboxylating) | Octanoyl-ACP + Malonyl-acyl-carrierprotein- -> CO2 + 3-oxodecanoyl-acp + ACP | cytosol | 2.3.1.179, 2.3.1.180, 2.3.1.41 | (1590_._156_._peg_._2277 or 1590_._156_._peg_._596) and 1590_._156_._peg_._600 | -
Decanoyl-[acyl-carrier protein]:malonyl-CoA C-acyltransferase(decarboxylating, oxoacyl- and enoyl-reducing) | NADH + 2 H+ + (2E)-Decenoyl-[acp] -> NAD + Decanoyl-ACP | cytosol | 1.3.1.9, 2.3.1.86 | 1590_._156_._peg_._606 | -
Butyryl-[acyl-carrier protein]:malonyl-CoA C-acyltransferase(decarboxylating, oxoacyl- and enoyl-reducing) | NADH + 2 H+ + But-2-enoyl-[acyl-carrier protein] -> NAD + Butyryl-ACP | cytosol | 1.3.1.9, 2.3.1.86 | 1590_._156_._peg_._606 | -
rxn07579 | NADH + H+ + (2E)-Octadecenoyl-[acp] <-> NAD + Stearoyl-[acyl-carrier protein] | cytosol | 1.3.1.-, 1.3.1.9 | 1590_._156_._peg_._606 | -
Octanoyl-[acyl-carrier protein]:malonyl-CoA C-acyltransferase(decarboxylating, oxoacyl- and enoyl-reducing) | NADH + H+ + (2E)-Octenoyl-[acp] -> NAD + Octanoyl-ACP | cytosol | 1.3.1.9, 2.3.1.86 | 1590_._156_._peg_._606 | -
Hexadecanoyl-[acyl-carrier protein]:malonyl-CoA C-acyltransferase(decarboxylating, oxoacyl- and enoyl-reducing) | NADH + H+ + (2E)-Hexadecenoyl-[acp] -> NAD + hexadecanoyl-acp | cytosol | 1.3.1.9, 2.3.1.86 | 1590_._156_._peg_._606 | -
Tetradecanoyl-[acyl-carrier protein]:malonyl-CoA C-acyltransferase(decarboxylating, oxoacyl- and enoyl-reducing) | NADH + 2 H+ + (2E)-Tetradecenoyl-[acp] -> NAD + Myristoyl-ACP | cytosol | 1.3.1.9, 2.3.1.86 | 1590_._156_._peg_._606 | -
Hexanoyl-[acyl-carrier protein]:malonyl-CoA C-acyltransferase(decarboxylating, oxoacyl- and enoyl-reducing) | NADH + H+ + (2E)-Hexenoyl-[acp] -> NAD + Hexanoyl-ACP | cytosol | 1.3.1.9, 2.3.1.86 | 1590_._156_._peg_._606 | -

Subsystem: Fatty acid biosynthesis